One subsystem of AGORA2 Escherichia coli P0304777 12, a genome-scale metabolic model of Escherichia coli P0304777 12, version 2.01: 12 reactions and 9 genes.

1. ATP phosphoribosyltransferase, EC 2.4.2.17
   ATP + 5-Phospho-alpha-D-ribose 1-diphosphate → Diphosphate + 1-(5-Phosphoribosyl)-ATP  (cytosol)
   Genes: 1116173.3.2112_1.peg

2. phosphoribosyl-ATP pyrophosphatase, EC 3.6.1.31
   Water + 1-(5-Phosphoribosyl)-ATP → proton + Diphosphate + 1-(5-Phosphoribosyl)-AMP  (cytosol)
   Genes: 1116173.3.2119_5_4.peg

3. phosphoribosyl-AMP cyclohydrolase, EC 3.5.4.19
   Water + 1-(5-Phosphoribosyl)-AMP → 1-(5-Phosphoribosyl)-5-[(5-phosphoribosylamino)methylideneamino]imidazole-4-carboxamide  (cytosol)
   Genes: 1116173.3.2119_5_4.peg

4. 1-(5-phosphoribosyl)-5-[(5-phosphoribosylamino)methylideneamino)imidazole-4-carboxamide isomerase, EC 5.3.1.16
   1-(5-Phosphoribosyl)-5-[(5-phosphoribosylamino)methylideneamino]imidazole-4-carboxamide ⇌ 5-[(5-phospho-1-deoxyribulos-1-ylamino)methylideneamino]-1-(5-phosphoribosyl)imidazole-4-carboxamide  (cytosol)
   Genes: 1116173.3.2117_6.peg

5. Imidazole-glycerol-3-phosphate synthase, EC 2.4.2.-
   L-glutamine + 5-[(5-phospho-1-deoxyribulos-1-ylamino)methylideneamino]-1-(5-phosphoribosyl)imidazole-4-carboxamide → 5-Amino-1-(5-Phospho-D-ribosyl)imidazole-4-carboxamide + D-erythro-1-(Imidazol-4-yl)glycerol 3-phosphate + L-glutamate + proton  (cytosol)
   Genes: 1116173.3.2116_7.peg

6. imidazoleglycerol-phosphate dehydratase, EC 4.2.1.19
   D-erythro-1-(Imidazol-4-yl)glycerol 3-phosphate → Water + 3-(Imidazol-4-yl)-2-oxopropyl phosphate  (cytosol)
   Genes: 1116173.3.2115_11_8.peg

7. Histidinol-phosphate aminotransferase (EC 2.6.1.9)
   2-Oxoglutarate + L-Histidinol phosphate ⇌ L-glutamate + 3-(Imidazol-4-yl)-2-oxopropyl phosphate  (cytosol)
   Genes: 1116173.3.2114_9.peg

8. histidinol-phosphatase, EC 3.1.3.15
   Water + L-Histidinol phosphate → L-Histidinol + hydrogenphosphate  (cytosol)
   Genes: 1116173.3.2115_11_8.peg

9. histidinol dehydrogenase, EC 1.1.1.23
   Water + L-Histidinol + 2 Nicotinamide adenine dinucleotide → 3 proton + L-histidine + 2 Nicotinamide adenine dinucleotide - reduced  (cytosol)
   Genes: 1116173.3.2113_15.peg

10. L-histidinol:NAD+ oxidoreductase
   L-Histidinol + Nicotinamide adenine dinucleotide ⇌ proton + L-Histidinal + Nicotinamide adenine dinucleotide - reduced  (cytosol)
   Genes: ECP030477712_RS10690

11. L-histidinal:NAD+ oxidoreductase
   Water + L-Histidinal + Nicotinamide adenine dinucleotide → 2 proton + L-histidine + Nicotinamide adenine dinucleotide - reduced  (cytosol)
   Genes: ECP030477712_RS10690

12. iad[c] amidohydrolase, EC 3.5.1.4
   Water + Indole-3-acetamide → indole-3-acetate + Ammonium  (cytosol)
   Genes: ECP030477712_RS01175

Subsystem: Histidine metabolism